filtered-Reactions.tbl (DriesClose/Validation-PaRMMoSaHN): ethanol degradation III
Organism: an organism or community that the file does not name
22 reactions and 2 genes.

1. 2,5-dioxopentanoate:NADP+ 5-oxidoreductase (rxn00196_c0), EC 1.2.1.3, 1.1.1.70
   H2O + NADP + 2,5-Dioxopentanoate ⇌ 2 H+ + 2-Oxoglutarate + NADPH  (cytosol)
   Genes: BCPNCO_18690 or BCPNCO_19415
   KEGG R00264; MetaNetX MNXR106443

2. Acetaldehyde:NAD+ oxidoreductase (rxn00506_c0), EC 1.2.1.3, 1.1.1.70
   H2O + NAD + Acetaldehyde → 2 H+ + NADH + Acetate  (cytosol)
   Genes: BCPNCO_18690 or BCPNCO_19415
   KEGG R00710; MetaNetX MNXR95749

3. 3-aminopropanal:NAD+ oxidoreductase (rxn00653_c0), EC 1.2.1.3, 1.1.1.70
   2 H+ + NADH + beta-Alanine ⇌ H2O + NAD + 3-Aminopropanal  (cytosol)
   Genes: BCPNCO_18690 or BCPNCO_19415
   KEGG R00904; MetaNetX MNXR95748

4. D-Glyceraldehyde:NAD+ oxidoreductase (rxn01286_c0), EC 1.2.1.3, 1.1.1.70
   H2O + NAD + D-Glyceraldehyde → 2 H+ + NADH + Glycerate  (cytosol)
   Genes: BCPNCO_18690 or BCPNCO_19415
   KEGG R01752; MetaNetX MNXR100310

5. 4-Aminobutyraldehyde:NAD+ oxidoreductase (rxn01459_c0), EC 1.2.1.3, 1.1.1.70
   H2O + NADP + 4-Aminobutanal → 2 H+ + NADPH + GABA  (cytosol)
   Genes: BCPNCO_18690 or BCPNCO_19415
   KEGG R01986; MetaNetX MNXR94991

6. 4-aminobutanal:NAD+ 1-oxidoreductase (rxn01851_c0), EC 1.2.1.3, 1.1.1.70
   H2O + NAD + 4-Aminobutanal → 2 H+ + NADH + GABA  (cytosol)
   Genes: BCPNCO_18690 or BCPNCO_19415
   KEGG R02549; MetaNetX MNXR95191

7. Indole-3-acetaldehyde:NAD+ oxidoreductase (rxn01937_c0), EC 1.2.1.3, 1.1.1.70
   H2O + NAD + Indoleacetaldehyde ⇌ 2 H+ + NADH + Indoleacetate  (cytosol)
   Genes: BCPNCO_18690 or BCPNCO_19415
   KEGG R02678; MetaNetX MNXR95744

8. 2-Propyn-1-al:NAD+ oxidoreductase (rxn02106_c0), EC 1.2.1.3, 1.1.1.70
   H2O + NAD + 2-Propyn-1-al ⇌ 2 H+ + NADH + Propynoate  (cytosol)
   Genes: BCPNCO_18690 or BCPNCO_19415
   KEGG R02940; MetaNetX MNXR107839

9. D-Glucuronolactone:NAD+ oxidoreductase (rxn02122_c0), EC 1.2.1.3, 1.1.1.70
   2 H2O + NAD + Glucurone → 3 H+ + NADH + D-Glucarate  (cytosol)
   Genes: BCPNCO_18690 or BCPNCO_19415
   KEGG R02957; MetaNetX MNXR95753

10. 4-Trimethylammoniobutanal:NAD+ 1-oxidoreductase (rxn02350_c0), EC 1.2.1.3, 1.1.1.70
   H2O + NAD + 4-Trimethylammoniobutanal ⇌ 2 H+ + NADH + gamma-butyrobetaine  (cytosol)
   Genes: BCPNCO_18690 or BCPNCO_19415
   KEGG R03283; MetaNetX MNXR108074

11. 3,4-Dihydroxyphenylacetaldehyde:NAD+ oxidoreductase (rxn02364_c0), EC 1.2.1.3, 1.1.1.70
   H2O + NAD + Protocatechuatealdehyde ⇌ 2 H+ + NADH + Homoprotocatechuate  (cytosol)
   Genes: BCPNCO_18690 or BCPNCO_19415
   KEGG R03300; MetaNetX MNXR94831

12. (S)-Methylmalonate semialdehyde:NAD+ oxidoreductase (rxn02729_c0), EC 1.2.1.3, 1.1.1.70
   H2O + NAD + 3-Oxo-2-methylpropanoate ⇌ 2 H+ + NADH + Methylmalonate  (cytosol)
   Genes: BCPNCO_18690 or BCPNCO_19415

13. Imidazole acetaldehyde:NAD+ oxidoreductase (rxn02853_c0), EC 1.2.1.3, 1.1.1.70
   H2O + NAD + Imidazole acetaldehyde ⇌ 2 H+ + NADH + 4-Imidazoleacetate  (cytosol)
   Genes: BCPNCO_18690 or BCPNCO_19415
   KEGG R04065; MetaNetX MNXR95745

14. 3alpha,7alpha-Dihydroxy-5beta-cholestan-26-al:NAD+ oxidoreductase (rxn03106_c0), EC 1.2.1.3, 1.1.1.70
   H2O + NAD + 3alpha,7alpha-Dihydroxy-5beta-cholestan-26-al ⇌ 2 H+ + NADH + 3alpha,7alpha-Dihydroxy-5beta-cholestanate  (cytosol)
   Genes: BCPNCO_18690 or BCPNCO_19415
   KEGG R04506; MetaNetX MNXR108934

15. 3,4-Dihydroxymandelaldehyde:NAD+ oxidoreductase (rxn03335_c0), EC 1.2.1.3, 1.1.1.70
   H2O + NAD + 3,4-Dihydroxymandelaldehyde ⇌ 2 H+ + NADH + Dihydroxymandelic acid  (cytosol)
   Genes: BCPNCO_18690 or BCPNCO_19415
   KEGG R04882; MetaNetX MNXR109188

16. 3-Methoxy-4-hydroxyphenylglycolaldehyde:NAD+ oxidoreductase (rxn03343_c0), EC 1.2.1.3, 1.1.1.70
   H2O + NAD + 3-Methoxy-4-hydroxyphenylglycolaldehyde ⇌ 2 H+ + NADH + Vanillylmandelic acid  (cytosol)
   Genes: BCPNCO_18690 or BCPNCO_19415
   KEGG R04891; MetaNetX MNXR109196

17. 5-Hydroxyindoleacetaldehyde:NAD+ oxidoreductase (rxn03354_c0), EC 1.2.1.3, 1.1.1.70
   H2O + NAD + 5-Hydroxyindoleacetaldehyde ⇌ 2 H+ + NADH + 5-Hydroxyindoleacetate  (cytosol)
   Genes: BCPNCO_18690 or BCPNCO_19415
   KEGG R04903; MetaNetX MNXR109205

18. N4-Acetylaminobutanal:NAD+ oxidoreductase (rxn03423_c0), EC 1.2.1.3, 1.1.1.70
   H2O + NAD + N4-Acetylaminobutanal ⇌ 2 H+ + NADH + 4-Acetamidobutanoate  (cytosol)
   Genes: BCPNCO_18690 or BCPNCO_19415
   KEGG R05050; MetaNetX MNXR101805

19. Chloroacetaldehyde:NAD+ oxidoreductase (rxn03598_c0), EC 1.2.1.3, 1.1.1.70
   H2O + NAD + 2-Chloroethanal ⇌ 2 H+ + NADH + Chloroacetic acid  (cytosol)
   Genes: BCPNCO_18690 or BCPNCO_19415
   KEGG R05286; MetaNetX MNXR109457

20. Aldehyde:NAD+ oxidoreductase (rxn04234_c0), EC 1.2.1.3, 1.1.1.70
   H2O + NAD + Perillaldehyde ⇌ 2 H+ + NADH + Perillic acid  (cytosol)
   Genes: BCPNCO_18690 or BCPNCO_19415
   KEGG R06366; MetaNetX MNXR110183

21. 1-octanal dehydrogenase (NAD+) (rxn09975_c0), EC 1.2.1.3, 1.1.1.70
   H2O + NAD + octanal ⇌ 2 H+ + NADH + octanoate  (cytosol)
   Genes: BCPNCO_18690 or BCPNCO_19415
   MetaNetX MNXR95760

22. 3-Butyn-1-al:NAD+ oxidoreductase (rxn33160_c0), EC 1.2.1.3, 1.1.1.70
   H2O + NAD + 3-Butyn-1-al ⇌ 2 H+ + NADH + 3-Butynoate  (cytosol)
   Genes: BCPNCO_18690 or BCPNCO_19415